Reactions with no subsystem in Staphylococcus aureus subsp. aureus MSSA476 (part 1 of 4)
Subsystem of Staphylococcus_aureus_subsp._aureus_MSSA476_SEED_model (yw595/SEED), a genome-scale metabolic model of Staphylococcus aureus subsp. aureus MSSA476. It holds 600 reactions and 237 genes.

1. Lysophospholipase L2 (2-acylglycerophosphoglycerol, n-C18:1) (rxn08851), EC 3.1.1.5
   H2O + 2-Acyl-sn-glycero-3-phosphoglycerol octadec-11-enoyl <=> H+ + Glycerophosphoglycerol + octadecenoate  (cytosol)
   Genes: (peg.1676) or (peg.1229)

2. Lysophospholipase L1 (2-acylglycerophosphoglycerol, n-C12:0) (periplasm) (rxn08810), EC 3.1.1.5
   H2O + 1-Acyl-sn-glycero-3-phosphoglycerol dodecanoyl <=> H+ + ddca + Glycerophosphoglycerol  (cytosol)
   Genes: (peg.1676) or (peg.1229)

3. Lysophospholipase L1 (2-acylglycerophosphoethanolamine, n-C12:0) (periplasm) (rxn08803), EC 3.1.1.5
   H2O + 1-Acyl-sn-glycero-3-phosphoethanolamine dodecanoyl <=> H+ + Glycerophosphoethanolamine + ddca  (cytosol)
   Genes: (peg.1676) or (peg.1229)

4. Lysophospholipase L2 (2-acylglycerophosphoethanolamine, n-C16:1) (rxn08842), EC 3.1.1.5
   H2O + 2-Acyl-sn-glycero-3-phosphoethanolamine hexadec-9-enoyl <=> H+ + Glycerophosphoethanolamine + hexadecenoate  (cytosol)
   Genes: (peg.1676) or (peg.1229)

5. Lysophospholipase L1 (2-acylglycerophosphoethanolamine, n-C16:1) (periplasm) (rxn08807), EC 3.1.1.5
   H2O + 1-Acyl-sn-glycero-3-phosphoethanolamine hexadec-9-enoyl <=> H+ + Glycerophosphoethanolamine + hexadecenoate  (cytosol)
   Genes: (peg.1676) or (peg.1229)

6. Lysophospholipase L1 (2-acylglycerophosphoethanolamine, n-C18:1) (periplasm) (rxn08809), EC 3.1.1.5
   H2O + L-2-Lysophosphatidylethanolamine <=> H+ + Glycerophosphoethanolamine + octadecenoate  (cytosol)
   Genes: (peg.1676) or (peg.1229)

7. Lysophospholipase L2 (2-acylglycerophosphoethanolamine, n-C18:1) (rxn08844), EC 3.1.1.5
   H2O + 2-Acyl-sn-glycero-3-phosphoethanolamine octadec-11-enoyl <=> H+ + Glycerophosphoethanolamine + octadecenoate  (cytosol)
   Genes: (peg.1676) or (peg.1229)

8. Lysophospholipase L1 (2-acylglycerophosphoethanolamine, n-C14:1) (periplasm) (rxn08805), EC 3.1.1.5
   H2O + 1-Acyl-sn-glycero-3-phosphoethanolamine tetradec-7-enoyl <=> H+ + Glycerophosphoethanolamine + tetradecenoate  (cytosol)
   Genes: (peg.1676) or (peg.1229)

9. Lysophospholipase L2 (2-acylglycerophosphoethanolamine, n-C14:1) (rxn08840), EC 3.1.1.5
   H2O + 2-Acyl-sn-glycero-3-phosphoethanolamine tetradec-7-enoyl <=> H+ + Glycerophosphoethanolamine + tetradecenoate  (cytosol)
   Genes: (peg.1676) or (peg.1229)

10. Lysophospholipase L1 (2-acylglycerophosphoethanolamine, n-C16:0) (periplasm) (rxn08806), EC 3.1.1.5
   H2O + 1-Acyl-sn-glycero-3-phosphoethanolamine hexadecanoyl <=> H+ + Palmitate + Glycerophosphoethanolamine  (cytosol)
   Genes: (peg.1676) or (peg.1229)

11. Lysophospholipase L1 (2-acylglycerophosphoglycerol, n-C16:0) (periplasm) (rxn08813), EC 3.1.1.5
   H2O + 1-Acyl-sn-glycero-3-phosphoglycerol hexadecanoyl <=> H+ + Palmitate + Glycerophosphoglycerol  (cytosol)
   Genes: (peg.1676) or (peg.1229)

12. Lysophospholipase L2 (2-acylglycerophosphotidate, n-C16:0) (rxn08820), EC 3.1.1.5
   H2O + 2-hexadecanoyl-sn-glycerol 3-phosphate <=> H+ + Glycerol-3-phosphate + Palmitate  (cytosol)
   Genes: (peg.1676) or (peg.1229)

13. Lysophospholipase L1 (2-acylglycerophosphotidate, n-C16:1) (periplasm) (rxn08800), EC 3.1.1.5
   H2O + 1-hexadec-9-enoyl-sn-glycerol 3-phosphate <=> H+ + Glycerol-3-phosphate + hexadecenoate  (cytosol)
   Genes: (peg.1676) or (peg.1229)

14. Lysophospholipase L2 (2-acylglycerophosphotidate, n-C18:1) (rxn08823), EC 3.1.1.5
   H2O + 2-octadec-11-enoyl-sn-glycerol 3-phosphate <=> H+ + Glycerol-3-phosphate + octadecenoate  (cytosol)
   Genes: (peg.1676) or (peg.1229)

15. Phosphatidylglycerol synthase (n-C18:0) (rxn09113), EC 2.7.8.5
   Glycerol-3-phosphate + CDP-1,2-dioctadecanoylglycerol <=> CMP + Phosphatidylglycerophosphate dioctadecanoyl  (cytosol)
   Genes: peg.1210

16. phosphatidylglycerol phosphate phosphatase (n-C18:0) (rxn09106), EC 3.1.3.27
   H2O + Phosphatidylglycerophosphate dioctadecanoyl => Phosphate + H+ + Phosphatidylglycerol dioctadecanoyl  (cytosol)
   Genes: AUTOCOMPLETION

17. Unbranched phosphatidylglycerol synthesis (rxn12468)
   0.0005013 Phosphatidylglycerol ditetradecanoyl + 0.0004623 Phosphatidylglycerol dihexadecanoyl + 0.000429 Phosphatidylglycerol dioctadecanoyl <=> Unbranched phosphatidylglycerol  (cytosol)
   Genes: UNIVERSAL

18. stearoyl-cardiolipin synthase (rxn10336)
   2 Phosphatidylglycerol dioctadecanoyl <=> Glycerol + Stearoylcardiolipin (B. subtilis)  (cytosol)
   Genes: (peg.1968) or (peg.2605)

19. isohexadecanoyl-cardiolipin synthase (rxn10342)
   2 Diisohexadecanoylphosphatidylglycerol <=> Glycerol + Isohexadecanoylcardiolipin (B. subtilis)  (cytosol)
   Genes: (peg.1968) or (peg.2605)

20. isopentadecanoyl-cardiolipin synthase (rxn10340)
   2 Diisopentadecanoylphosphatidylglycerol <=> Glycerol + Isopentadecanoylcardiolipin (B. subtilis)  (cytosol)
   Genes: (peg.1968) or (peg.2605)

21. isotetradecanoyl-cardiolipin synthase (rxn10339)
   2 Diisotetradecanoylphosphatidylglycerol <=> Glycerol + Isotetradecanoylcardiolipin (B. subtilis)  (cytosol)
   Genes: (peg.1968) or (peg.2605)

22. palmitoyl-cardiolipin synthase (rxn10334)
   2 Phosphatidylglycerol dihexadecanoyl <=> Glycerol + Palmitoylcardiolipin (B. subtilis)  (cytosol)
   Genes: (peg.1968) or (peg.2605)

23. isoheptadecanoyl-cardiolipin synthase (rxn10337)
   2 Diisoheptadecanoylphosphatidylglycerol <=> Glycerol + Isoheptadecanoylcardiolipin (B. subtilis)  (cytosol)
   Genes: (peg.1968) or (peg.2605)

24. Glycerophosphodiester phosphodiesterase (Glycerophosphoglycerol) (rxn08669), EC 3.1.4.46
   H2O + Glycerophosphoglycerol <=> Glycerol-3-phosphate + Glycerol  (cytosol)
   Genes: (peg.823) or (peg.193)

25. glycerol-3-phosphate acyltransferase (C14:0) (rxn08547), EC 2.3.1.15
   Glycerol-3-phosphate + Myristoyl-ACP => ACP + 1-tetradecanoyl-sn-glycerol 3-phosphate  (cytosol)
   Genes: peg.1284 and peg.1156

26. 2-methylpropionyl-CoA:[acyl-carrier-protein] transferase (rxn05408), EC 2.3.1.0
   Isobutyryl-CoA + ACP <=> CoA + isobutyryl-ACP  (cytosol)
   Genes: peg.1157

27. 2-methylpropionyl-ACP:malonyl-[acyl-carrier-protein] C-acyltransferase (decarboxylating) (rxn05409), EC 2.3.1.0
   H+ + Malonyl-acyl-carrierprotein- + isobutyryl-ACP => CO2 + ACP + 4-methyl-3-oxo-pentanoyl-ACP  (cytosol)
   Genes: peg.847 and peg.847 and peg.848

28. 3-methylbutanoyl-CoA:[acyl-carrier-protein] transferase (rxn05383), EC 2.3.1.0
   Isovaleryl-CoA + ACP <=> CoA + isovaleryl-ACP  (cytosol)
   Genes: peg.1157

29. 3-methylbutanoyl-ACP:malonyl-[acyl-carrier-protein] C-acyltransferase (decarboxylating) (rxn05384), EC 2.3.1.0
   H+ + Malonyl-acyl-carrierprotein- + isovaleryl-ACP => CO2 + ACP + 5-methyl-3-oxo-hexanoyl-ACP  (cytosol)
   Genes: peg.847 and peg.847 and peg.848

30. 14-methyl-pentadecanoyl-ACP:[acyl-carrier-protein] transferase (rxn05456), EC 2.3.1.0
   CoA + 14-methyl-pentadecanoyl-ACP <=> fa6coa + ACP  (cytosol)
   Genes: peg.1157

31. isohexadecanoyl-1-acylglycerol-3-phosphate O-acyltransferase (rxn10219), EC 2.3.1.51
   fa6coa + 1-isohexadecanoyl-sn-glycerol 3-phosphate => CoA + 1,2-diisohexadecanoyl-sn-glycerol 3-phosphate  (cytosol)
   Genes: peg.1639

32. isohexadecanoyl-phosphatidate cytidylyltransferase (rxn10225), EC 2.7.7.41
   CTP + 1,2-diisohexadecanoyl-sn-glycerol 3-phosphate <=> PPi + CDP-1,2-diisohexadecanoylglycerol  (cytosol)
   Genes: peg.1188

33. isohexadecanoyl-CDPdiacylglycerol:sn-glycerol-3-phosphate 3-phosphatidyltransferase (rxn10264), EC 2.7.8.5
   Glycerol-3-phosphate + CDP-1,2-diisohexadecanoylglycerol <=> CMP + Diisohexadecanoylphosphatidylglycerophosphate  (cytosol)
   Genes: peg.1210

34. isohexadecanoyl-Diacylglycerol kinase (rxn10258), EC 2.7.1.107
   ATP + 1,2-Diisohexadecanoyl-sn-glycerol <=> ADP + 1,2-diisohexadecanoyl-sn-glycerol 3-phosphate  (cytosol)
   Genes: peg.1492

35. isohexadecanoyl-glycerol-3-phosphate O-acyltransferase (rxn10210), EC 2.3.1.15
   Glycerol-3-phosphate + fa6coa => CoA + 1-isohexadecanoyl-sn-glycerol 3-phosphate  (cytosol)
   Genes: peg.1284 and peg.1156

36. 12-methyl-tridecanoyl-ACP:[acyl-carrier-protein] transferase (rxn05455), EC 2.3.1.0
   CoA + 12-methyl-tridecanoyl-ACP <=> fa1coa + ACP  (cytosol)
   Genes: peg.1157

37. isotetradecanoyl-glycerol-3-phosphate O-acyltransferase (rxn10207), EC 2.3.1.15
   Glycerol-3-phosphate + fa1coa => CoA + 1-isotetradecanoyl-sn-glycerol 3-phosphate  (cytosol)
   Genes: peg.1284 and peg.1156

38. isotetradecanoyl-1-acylglycerol-3-phosphate O-acyltransferase (rxn10216), EC 2.3.1.51
   fa1coa + 1-isotetradecanoyl-sn-glycerol 3-phosphate => CoA + 1,2-diisotetradecanoyl-sn-glycerol 3-phosphate  (cytosol)
   Genes: peg.1639

39. isotetradecanoyl-Diacylglycerol kinase (rxn10255), EC 2.7.1.107
   ATP + 1,2-Diisotetradecanoyl-sn-glycerol <=> ADP + 1,2-diisotetradecanoyl-sn-glycerol 3-phosphate  (cytosol)
   Genes: peg.1492

40. isotetradecanoyl-phosphatidate cytidylyltransferase (rxn10222), EC 2.7.7.41
   CTP + 1,2-diisotetradecanoyl-sn-glycerol 3-phosphate <=> PPi + CDP-1,2-diisotetradecanoylglycerol  (cytosol)
   Genes: peg.1188

41. isotetradecanoyl-CDPdiacylglycerol:sn-glycerol-3-phosphate 3-phosphatidyltransferase (rxn10261), EC 2.7.8.5
   Glycerol-3-phosphate + CDP-1,2-diisotetradecanoylglycerol <=> CMP + Diisotetradecanoylphosphatidylglycerophosphate  (cytosol)
   Genes: peg.1210

42. hexadecanoyl-ACP:[acyl-carrier-protein] transferase (rxn05458), EC 2.3.1.2
   CoA + hexadecanoyl-acp <=> Palmitoyl-CoA + ACP  (cytosol)
   Genes: peg.1157

43. palmitoyl-glycerol-3-phosphate O-acyltransferase (rxn10202), EC 2.3.1.15
   Glycerol-3-phosphate + Palmitoyl-CoA => CoA + 1-hexadecanoyl-sn-glycerol 3-phosphate  (cytosol)
   Genes: peg.1284 and peg.1156

44. Lysophospholipase L1 (2-acylglycerophosphotidate, n-C16:0) (periplasm) (rxn08799), EC 3.1.1.5
   H2O + 1-hexadecanoyl-sn-glycerol 3-phosphate <=> H+ + Glycerol-3-phosphate + Palmitate  (cytosol)
   Genes: (peg.1676) or (peg.1229)

45. Lysophospholipase L2 (2-acylglycerophosphotidate, n-C14:0) (rxn08818), EC 3.1.1.5
   H2O + 2-tetradecanoyl-sn-glycerol 3-phosphate <=> H+ + Glycerol-3-phosphate + Myristic acid  (cytosol)
   Genes: (peg.1676) or (peg.1229)

46. isoheptadecanoyl-CDPdiacylglycerol:sn-glycerol-3-phosphate 3-phosphatidyltransferase (rxn10259), EC 2.7.8.5
   Glycerol-3-phosphate + CDP-1,2-diisoheptadecanoylglycerol <=> CMP + Diisoheptadecanoylphosphatidylglycerophosphate  (cytosol)
   Genes: peg.1210

47. isoheptadecanoyl-Phosphatidylglycerophosphate phosphohydrolase (rxn10265), EC 3.1.3.27
   H2O + Diisoheptadecanoylphosphatidylglycerophosphate => Phosphate + H+ + Diisoheptadecanoylphosphatidylglycerol  (cytosol)
   Genes: INITIALGAPFILLING

48. Isobranched phosphatidylglycerol synthesis (rxn12469)
   0.0003338 Diisoheptadecanoylphosphatidylglycerol + 0.0003759 Diisotetradecanoylphosphatidylglycerol + 0.0003608 Diisopentadecanoylphosphatidylglycerol + 0.0003467 Diisohexadecanoylphosphatidylglycerol <=> Isobranched phosphatidylglycerol  (cytosol)
   Genes: UNIVERSAL

49. isopentadecanoyl-glycerol-3-phosphate O-acyltransferase (rxn10208), EC 2.3.1.15
   Glycerol-3-phosphate + fa3coa => CoA + 1-isopentadecanoyl-sn-glycerol 3-phosphate  (cytosol)
   Genes: peg.1284 and peg.1156

50. isopentadecanoyl-1-acylglycerol-3-phosphate O-acyltransferase (rxn10217), EC 2.3.1.51
   fa3coa + 1-isopentadecanoyl-sn-glycerol 3-phosphate => CoA + 1,2-diisopentadecanoyl-sn-glycerol 3-phosphate  (cytosol)
   Genes: peg.1639

51. isopentadecanoyl-phosphatidate cytidylyltransferase (rxn10223), EC 2.7.7.41
   CTP + 1,2-diisopentadecanoyl-sn-glycerol 3-phosphate <=> PPi + CDP-1,2-diisopentadecanoylglycerol  (cytosol)
   Genes: peg.1188

52. isopentadecanoyl-CDPdiacylglycerol:sn-glycerol-3-phosphate 3-phosphatidyltransferase (rxn10262), EC 2.7.8.5
   Glycerol-3-phosphate + CDP-1,2-diisopentadecanoylglycerol <=> CMP + Diisopentadecanoylphosphatidylglycerophosphate  (cytosol)
   Genes: peg.1210

53. isopentadecanoyl-Diacylglycerol kinase (rxn10256), EC 2.7.1.107
   ATP + 1,2-Diisopentadecanoyl-sn-glycerol <=> ADP + 1,2-diisopentadecanoyl-sn-glycerol 3-phosphate  (cytosol)
   Genes: peg.1492

54. Phosphatidylglycerol synthase (n-C12:0) (rxn09108), EC 2.7.8.5
   Glycerol-3-phosphate + CDP-1,2-didodecanoylglycerol <=> CMP + Phosphatidylglycerophosphate didodecanoyl  (cytosol)
   Genes: peg.1210

55. anteisoheptadecanoyl-glycerol-3-phosphate O-acyltransferase (rxn10206), EC 2.3.1.15
   Glycerol-3-phosphate + fa12coa => CoA + 1-anteisoheptadecanoyl-sn-glycerol 3-phosphate  (cytosol)
   Genes: peg.1284 and peg.1156

56. anteisoheptadecanoyl-1-acylglycerol-3-phosphate O-acyltransferase (rxn10215), EC 2.3.1.51
   fa12coa + 1-anteisoheptadecanoyl-sn-glycerol 3-phosphate => CoA + 1,2-dianteisoheptadecanoyl-sn-glycerol 3-phosphate  (cytosol)
   Genes: peg.1639

57. anteisoheptadecanoyl-phosphatidate cytidylyltransferase (rxn10221), EC 2.7.7.41
   CTP + 1,2-dianteisoheptadecanoyl-sn-glycerol 3-phosphate <=> PPi + CDP-1,2-dianteisoheptadecanoylglycerol  (cytosol)
   Genes: peg.1188

58. anteisoheptadecanoyl-CDPdiacylglycerol-serine O-phosphatidyltransferase (rxn10227), EC 2.7.8.8
   L-Serine + CDP-1,2-dianteisoheptadecanoylglycerol => CMP + H+ + Dianteisoheptadecanoylphosphatidylserine  (cytosol)
   Genes: INITIALGAPFILLING

59. anteisoheptadecanoyl-phosphatidylserine decarboxylase (rxn10233), EC 4.1.1.65
   2 H+ + Dianteisoheptadecanoylphosphatidylserine <=> CO2 + Dianteisoheptadecanoylphosphatidylethanolamine  (cytosol)
   Genes: INITIALGAPFILLING

60. Anteisobranched phosphatidylethanolamine synthesis (rxn12467)
   0.0006954 Dianteisoheptadecanoylphosphatidylethanolamine + 0.0007541 Dianteisopentadecanoylphosphatidylethanolamine <=> Anteisobranched phosphatidylethanolamine  (cytosol)
   Genes: UNIVERSAL

61. anteisoheptadecanoyl-CDPdiacylglycerol:sn-glycerol-3-phosphate 3-phosphatidyltransferase (rxn10260), EC 2.7.8.5
   Glycerol-3-phosphate + CDP-1,2-dianteisoheptadecanoylglycerol <=> CMP + Dianteisoheptadecanoylphosphatidylglycerophosphate  (cytosol)
   Genes: peg.1210

62. anteisoheptadecanoyl-Phosphatidylglycerophosphate phosphohydrolase (rxn10266), EC 3.1.3.27
   H2O + Dianteisoheptadecanoylphosphatidylglycerophosphate => Phosphate + H+ + Dianteisoheptadecanoylphosphatidylglycerol  (cytosol)
   Genes: INITIALGAPFILLING

63. Anteisobranched phosphatidylglycerol synthesis (rxn12470)
   0.0006676 Dianteisoheptadecanoylphosphatidylglycerol + 0.0007215 Dianteisopentadecanoylphosphatidylglycerol <=> Anteisobranched phosphatidylglycerol  (cytosol)
   Genes: UNIVERSAL

64. anteisoheptadecanoyl-cardiolipin synthase (rxn10338)
   2 Dianteisoheptadecanoylphosphatidylglycerol <=> Glycerol + Anteisoheptadecanoylcardiolipin (B. subtilis)  (cytosol)
   Genes: (peg.1968) or (peg.2605)

65. anteisopentadecanoyl-cardiolipin synthase (rxn10341)
   2 Dianteisopentadecanoylphosphatidylglycerol <=> Glycerol + Anteisopentadecanoylcardiolipin (B. subtilis)  (cytosol)
   Genes: (peg.1968) or (peg.2605)

66. glycerol transport in/out via diffusion reversible (rxn05581)
   Glycerol [cytosol] <=> Glycerol [extracellular]
   Genes: peg.1226

67. myristoyl-cardiolipin synthase (rxn10335)
   2 Phosphatidylglycerol ditetradecanoyl <=> Glycerol + Myristoylcardiolipin (B. subtilis)  (cytosol)
   Genes: (peg.1968) or (peg.2605)

68. Unbranched cardiolipin synthesis (rxn12462)
   0.0002469 Palmitoylcardiolipin (B. subtilis) + 0.0002693 Myristoylcardiolipin (B. subtilis) + 0.000228 Stearoylcardiolipin (B. subtilis) <=> Unbranched cardiolipin  (cytosol)
   Genes: UNIVERSAL

69. Anteisobranched cardiolipin synthesis (rxn12464)
   0.0003556 Anteisoheptadecanoylcardiolipin (B. subtilis) + 0.0003864 Anteisopentadecanoylcardiolipin (B. subtilis) <=> Anteisobranched cardiolipin  (cytosol)
   Genes: UNIVERSAL

70. Biomass (bio00234)
   35.2379 H2O + 40.0531 ATP + 0.0142796 NAD + 0.0142796 NADP + 0.0142796 CoA + 0.0142796 FAD + 0.0142796 Pyridoxal phosphate + 0.0142796 S-Adenosyl-L-methionine + 0.303346 L-Glutamate + 0.0142796 Mn2+ + 0.475734 Glycine + 0.0142796 Zn2+ + 0.310965 L-Alanine + 0.0655116 GTP + 0.376206 L-Lysine + 0.172388 L-Aspartate + 0.0142796 Sulfate + 0.224771 L-Arginine + 0.0403616 CTP + 0.303346 L-Glutamine + 0.251915 L-Serine + 0.0142796 Cu2+ + 0.13191 L-Methionine + 0.0436068 UTP + 0.0142796 Ca2+ + 0.0633359 L-Tryptophan + 0.20477 L-Phenylalanine + 0.129053 L-Tyrosine + 0.0661932 L-Cysteine + 0.0142796 Cl- + 0.403826 L-Leucine + 0.0132397 dATP + 0.095242 L-Histidine + 0.18715 L-Proline + 0.172388 L-Asparagine + 0.0142796 Co2+ + 0.357634 L-Valine + 0.217152 L-Threonine + 0.0142796 Calomide + 0.0142796 K+ + 0.0142796 Riboflavin + 0.00646735 dGTP + 0.0142796 Mg_Mg + 0.0142796 Spermidine + 0.314298 L-Isoleucine + 0.00646735 dCTP + 0.0132397 TTP + 0.00185936 Bactoprenyl diphosphate + 0.0142796 Fe2+ + 0.0142796 fe3 + 0.00185936 tcam + 0.0142796 ACP + 0.0142796 2-Demethylmenaquinone 8 + 0.0142796 Menaquinone 8 + 0.00185936 Peptidoglycan polymer (n subunits) + 0.00185936 glycerol teichoic acid (n=45), linked, unsubstituted + 0.00185936 glycerol teichoic acid (n=45), linked, D-ala substituted + 0.00185936 glycerol teichoic acid (n=45), linked, glucose substituted + 0.00185936 Stearoyllipoteichoic acid (n=24), linked, unsubstituted + 0.00185936 Isoheptadecanoyllipoteichoic acid (n=24), linked, unsubstituted + 0.00185936 Anteisoheptadecanoyllipoteichoic acid (n=24), linked, unsubstituted + 0.00185936 Stearoyllipoteichoic acid (n=24), linked, glucose substituted + 0.00185936 Isoheptadecanoyllipoteichoic acid (n=24), linked, glucose substituted + 0.00185936 Anteisoheptadecanoyllipoteichoic acid (n=24), linked, glucose substituted + 0.00185936 Stearoyllipoteichoic acid (n=24), linked, N-acetyl-D-glucosamine + 0.00185936 Isoheptadecanoyllipoteichoic acid (n=24), linked, N-acetyl-D-glucosamine + 0.00185936 Anteisoheptadecanoyllipoteichoic acid (n=24), linked, N-acetyl-D-glucosamine + 0.00185936 Stearoyllipoteichoic acid (n=24), linked, D-alanine substituted + 0.00185936 Isoheptadecanoyllipoteichoic acid (n=24), linked, D-alanine substituted + 0.00185936 Anteisoheptadecanoyllipoteichoic acid (n=24), linked, D-alanine substituted + 0.017548 Stearoylcardiolipin (B. subtilis) + 0.017548 Isoheptadecanoylcardiolipin (B. subtilis) + 0.017548 Anteisoheptadecanoylcardiolipin (B. subtilis) + Protein biosynthesis + DNA replication + RNA transcription <=> 40 ADP + 39.9857 Phosphate + 0.163408 PPi + 40 H+ + 0.0142796 Dimethylbenzimidazole + 0.0142796 Cobinamide + Biomass + 0.0142796 apo-ACP + 0.00743743 Peptidoglycan polymer (n-1 subunits)  (cytosol)
   Genes: UNIVERSAL

71. Nicotinate-nucleotide:dimethylbenzimidazole (rxn02897), EC 2.4.2.21
   Nicotinate ribonucleotide + Dimethylbenzimidazole <=> H+ + Niacin + alpha-Ribazole 5'-phosphate  (cytosol)
   Genes: AUTOCOMPLETION

72. Nicotinate D-ribonucleoside:orthophosphate ribosyltransferase (rxn01647), EC 2.4.2.1
   Phosphate + Nicotinate D-ribonucleoside <=> Niacin + Ribose 1-phosphate  (cytosol)
   Genes: (peg.2018) or (peg.102)

73. Purine nucleoside:orthophosphate ribosyltransferase (rxn01684), EC 2.4.2.1
   Phosphate + H+ + Nebularine <=> Purine + Ribose 1-phosphate  (cytosol)
   Genes: (peg.2018) or (peg.102)

74. N-Ribosylnicotinamide:orthophosphate ribosyltransferase (rxn01646), EC 2.4.2.1
   Phosphate + N-Ribosylnicotinamide <=> Nicotinamide + Ribose 1-phosphate  (cytosol)
   Genes: (peg.2018) or (peg.102)

75. alpha-ribazole 5-phosphate phosphatase (rxn03150), EC 3.1.3.73
   H2O + alpha-Ribazole 5'-phosphate => Phosphate + H+ + alpha-Ribazole  (cytosol)
   Genes: AUTOCOMPLETION

76. Adenosylcobalamin 5'-phosphate synthase (rxn03538), EC 2.7.8.26
   alpha-Ribazole + Adenosylcobinamide-GDP <=> GMP + Calomide  (cytosol)
   Genes: AUTOCOMPLETION

77. guanylate kinase (GMP:dATP) (rxn09562), EC 2.7.4.8
   dATP + GMP <=> GDP + dADP  (cytosol)
   Genes: peg.1136

78. dATP:cytidine 5'-phosphotransferase (rxn01128), EC 2.7.1.48
   dATP + Cytidine <=> CMP + dADP  (cytosol)
   Genes: peg.1532

79. ATP:nucleoside-diphosphate phosphatransferase (rxn00839), EC 2.7.4.6
   ATP + dADP <=> ADP + dATP  (cytosol)
   Genes: peg.1396

80. dATP:uridine 5'-phosphotransferase (rxn01129), EC 2.7.1.48
   dATP + Uridine <=> UMP + dADP  (cytosol)
   Genes: peg.1532

81. dCTP:uridine 5'-phosphotransferase (rxn01674), EC 2.7.1.48
   Uridine + dCTP <=> UMP + dCDP  (cytosol)
   Genes: peg.1532

82. dGTP:uridine 5'-phosphotransferase (rxn01370), EC 2.7.1.48
   dGTP + Uridine <=> UMP + dGDP  (cytosol)
   Genes: peg.1532

83. ITP:uridine 5'-phosphotransferase (rxn00715), EC 2.7.1.48
   ITP + Uridine <=> IDP + UMP  (cytosol)
   Genes: peg.1532

84. ITP:cytidine 5'-phosphotransferase (rxn00707), EC 2.7.1.48
   ITP + Cytidine <=> CMP + IDP  (cytosol)
   Genes: peg.1532

85. UTP:uridine 5'-phosphotransferase (rxn00712), EC 2.7.1.48
   UTP + Uridine <=> UDP + UMP  (cytosol)
   Genes: peg.1532

86. UDPMurAc(oyl-L-Ala-D-gamma-Glu-L-Lys-D-Ala-D-Ala):undecaprenyl- (rxn03904), EC 2.7.8.13
   Undecaprenylphosphate + UDP-N-acetylmuramoyl-L-alanyl-D-glutamyl-6-carboxy-L-lysyl-D-alanyl- D-alanine <=> UMP + Undecaprenyl-diphospho-N-acetylmuramoyl-L-alanyl-D-glutamyl-meso-2-6-diaminopimeloyl-D-alanyl-D-alanine  (cytosol)
   Genes: peg.1110

87. dUTP:uridine 5'-phosphotransferase (rxn01679), EC 2.7.1.48
   Uridine + dUTP <=> UMP + dUDP  (cytosol)
   Genes: peg.1532

88. UDPMurAc(oyl-L-Ala-D-gamma-Glu-L-Lys-D-Ala-D-Ala):undecaprenyl- (rxn03903), EC 2.7.8.13
   Undecaprenylphosphate + UDPMurAc(oyl-L-Ala-D-gamma-Glu-L-Lys-D-Ala-D-Ala) <=> UMP + MurAc(oyl-L-Ala-D-gamma-Glu-L-Lys-D-Ala-D-Ala)-diphospho- undecaprenol  (cytosol)
   Genes: peg.1110

89. dTTP:uridine 5'-phosphotransferase (rxn01516), EC 2.7.1.48
   Uridine + TTP <=> UMP + dTDP  (cytosol)
   Genes: peg.1532

90. ATP:uridine 5'-phosphotransferase (rxn00709), EC 2.7.1.48
   ATP + Uridine <=> ADP + UMP  (cytosol)
   Genes: peg.1532

91. UDP-N-acetylglucosamine:undecaprenylphosphate N-acetylglucosamine -1-phosphate transferase (rxn08040), EC 2.7.8.33
   UDP-N-acetylglucosamine + Undecaprenylphosphate <=> UMP + Undecaprenyl diphospho N-acetyl-glucosamine  (cytosol)
   Genes: peg.707

92. GTP:uridine 5'-phosphotransferase (rxn00713), EC 2.7.1.48
   GTP + Uridine <=> GDP + UMP  (cytosol)
   Genes: peg.1532

93. TECA4S (rxn10197)
   H2O + 30 UDP-glucose + 30 UDP-N-acetyl-D-galactosamine <=> 30 UDP + 30 UMP + tcam  (cytosol)
   Genes: AUTOCOMPLETION

94. UDP-N-acetyl-D-mannosamine:N-acetyl-beta-D- (rxn03852), EC 2.4.1.187
   UDP-N-acetyl-D-mannosamine + Undecaprenyl diphospho N-acetyl-glucosamine <=> UDP + N-Acetyl-beta-D-mannosaminyl-1,4-N-acetyl-D- glucosaminyldiphosphoundecaprenol  (cytosol)
   Genes: peg.596

95. CDP-glycerol:poly(glycerophosphate) glycerophosphotransferase (rxn10192), EC 2.7.8.12
   45 CDPglycerol + N-Acetyl-beta-D-mannosaminyl-1,4-N-acetyl-D- glucosaminyldiphosphoundecaprenol <=> 45 CMP + Prenol-45n teichoic acid  (cytosol)
   Genes: peg.599

96. Poly(glycerol-phosphate) alpha-glucosyltransferase (rxn10193), EC 2.4.1.52
   45 UDP-glucose + Prenol-45n teichoic acid <=> 45 UDP + Prenol-45n teichoic acid-glucose substituted  (cytosol)
   Genes: (peg.963) or (peg.518)

97. Teichoic acid (glucose substituted) export (rxn10195), EC 3.6.3.40
   Prenol-45n teichoic acid-glucose substituted + Peptidoglycan polymer (n-1 subunits) <=> Undecaprenylphosphate + glycerol teichoic acid (n=45), linked, glucose substituted  (cytosol)
   Genes: (peg.1776 and peg.1777 and peg.597 and peg.598) or (peg.597 and peg.597 and peg.598) or (peg.1776 and peg.1777 and peg.1776) or (peg.597 and peg.1776)

98. Teichoic acid (unsubstituted) export (rxn10194), EC 3.6.3.40
   Prenol-45n teichoic acid + Peptidoglycan polymer (n-1 subunits) <=> Undecaprenylphosphate + glycerol teichoic acid (n=45), linked, unsubstituted  (cytosol)
   Genes: (peg.1776 and peg.1777 and peg.597 and peg.598) or (peg.597 and peg.597 and peg.598) or (peg.1776 and peg.1777 and peg.1776) or (peg.597 and peg.1776)

99. Teichoic acid (D-alanine substituted) export (rxn10196), EC 3.6.3.40
   Prenol-45n teichoic acid-alanine substituted + Peptidoglycan polymer (n-1 subunits) <=> Undecaprenylphosphate + glycerol teichoic acid (n=45), linked, D-ala substituted  (cytosol)
   Genes: (peg.1776 and peg.1777 and peg.597 and peg.598) or (peg.597 and peg.597 and peg.598) or (peg.1776 and peg.1777 and peg.1776) or (peg.597 and peg.1776)

100. D-alanine-poly(phosphoribitol) ligase (rxn10191), EC 6.1.1.13
   45 ATP + 45 D-Alanine + Prenol-45n teichoic acid => 45 PPi + 45 AMP + Prenol-45n teichoic acid-alanine substituted  (cytosol)
   Genes: peg.796 and peg.797 and peg.798 and peg.799 and peg.796 and peg.797 and peg.796 and peg.796 and peg.797 and peg.798

101. NAD kinase (dTTP) (rxn10060), EC 2.7.1.23
   NAD + TTP <=> NADP + dTDP  (cytosol)
   Genes: peg.870

102. dTTP:cytidine 5'-phosphotransferase (rxn01515), EC 2.7.1.48
   TTP + Cytidine <=> CMP + dTDP  (cytosol)
   Genes: peg.1532

103. UDP-N-acetylglucosamine-N-acetylmuramyl-(pentapeptide)pyrophosphoryl-undecaprenol N-acetylglucosamine transferase (rxn03933), EC 2.4.1.227
   UDP-N-acetylglucosamine + MurAc(oyl-L-Ala-D-gamma-Glu-L-Lys-D-Ala-D-Ala)-diphospho- undecaprenol <=> UDP + Undecaprenyl-diphospho-N-acetylmuramoyl-(N-acetylglucosamine)-L-alanyl-gamma-D-glutamyl-L-lysyl-D-alanyl-D-alanine  (cytosol)
   Genes: peg.1347

104. Undecaprenyl-diphospho-N-acetylmuramoyl-(N-acetylglucosamine)- (rxn03407), EC 6.3.1.2
   ATP + NH3 + Undecaprenyl-diphospho-N-acetylmuramoyl-(N-acetylglucosamine)-L-alanyl-gamma-D-glutamyl-L-lysyl-D-alanyl-D-alanine => ADP + Phosphate + H+ + Undecaprenyl-diphospho-N-acetylmuramoyl-(N-acetylglucosamine)-L-alanyl-D-isoglutaminyl-L-lysyl-D-alanyl-D-alanine  (cytosol)
   Genes: peg.1236

105. dUTP:cytidine 5'-phosphotransferase (rxn01706), EC 2.7.1.48
   dUTP + Cytidine <=> CMP + dUDP  (cytosol)
   Genes: peg.1532

106. UDP-N-acetylglucosamine-N-acetylmuramyl-(pentapeptide)pyrophosphoryl-undecaprenol N-acetylglucosamine transferase (rxn03408), EC 2.4.1.227
   UDP-N-acetylglucosamine + Undecaprenyl-diphospho-N-acetylmuramoyl-L-alanyl-D-glutamyl-meso-2-6-diaminopimeloyl-D-alanyl-D-alanine <=> UDP + Undecaprenyl-diphospho-N-acetylmuramoyl--N-acetylglucosamine-L-ala-D-glu-meso-2-6-diaminopimeloyl-D-ala-D-ala  (cytosol)
   Genes: peg.1347

107. Peptidoglycan subunit synthesis (rxn10199)
   Undecaprenyl-diphospho-N-acetylmuramoyl--N-acetylglucosamine-L-ala-D-glu-meso-2-6-diaminopimeloyl-D-ala-D-ala + Peptidoglycan polymer (n-1 subunits) <=> Bactoprenyl diphosphate + Peptidoglycan polymer (n subunits)  (cytosol)
   Genes: (peg.1378) or (peg.1642)

108. Undecaprenyl-diphospho-N-acetylmuramoyl-(N-acetylglucosamine)- (rxn03409), EC 6.3.1.2
   ATP + NH3 + Undecaprenyl-diphospho-N-acetylmuramoyl--N-acetylglucosamine-L-ala-D-glu-meso-2-6-diaminopimeloyl-D-ala-D-ala => ADP + Phosphate + H+ + Undecaprenyl-diphospho-N-acetylmuramoyl-(N-acetylglucosamine)-L-alanyl-D-glutaminyl-meso-2,6-diaminopimeloyl-D-alanyl-D-alanine  (cytosol)
   Genes: peg.1236

109. ATP:nucleoside-diphosphate phosphatransferase (rxn01353), EC 2.7.4.6
   ATP + dGDP <=> ADP + dGTP  (cytosol)
   Genes: peg.1396

110. dGTP:cytidine 5'-phosphotransferase (rxn01510), EC 2.7.1.48
   dGTP + Cytidine <=> CMP + dGDP  (cytosol)
   Genes: peg.1532

111. dCTP:cytidine 5'-phosphotransferase (rxn01705), EC 2.7.1.48
   dCTP + Cytidine <=> CMP + dCDP  (cytosol)
   Genes: peg.1532

112. ATP:cobinamide Cobeta-adenosyltransferase (rxn05029), EC 2.5.1.17
   ATP + Cobinamide <=> Triphosphate + Adenosyl cobinamide  (cytosol)
   Genes: AUTOCOMPLETION

113. Adenosyl cobinamide kinase (rxn03536), EC 2.7.1.156
   ATP + Adenosyl cobinamide <=> ADP + H+ + Adenosyl cobinamide phosphate  (cytosol)
   Genes: AUTOCOMPLETION

114. Adenosyl cobinamide phosphate guanyltransferase (rxn03537), EC 2.7.7.62
   GTP + H+ + Adenosyl cobinamide phosphate <=> PPi + Adenosylcobinamide-GDP  (cytosol)
   Genes: AUTOCOMPLETION

115. anteisoheptadecanoyl-Diacylglycerol kinase (rxn10254), EC 2.7.1.107
   ATP + 1,2-Dianteisoheptadecanoyl-sn-glycerol <=> ADP + 1,2-dianteisoheptadecanoyl-sn-glycerol 3-phosphate  (cytosol)
   Genes: peg.1492

116. Lysophospholipase L1 (2-acylglycerophosphotidate, n-C12:0) (periplasm) (rxn08796), EC 3.1.1.5
   H2O + 1-dodecanoyl-sn-glycerol 3-phosphate <=> H+ + Glycerol-3-phosphate + ddca  (cytosol)
   Genes: (peg.1676) or (peg.1229)

117. Lysophospholipase L2 (2-acylglycerophosphotidate, n-C18:0) (rxn08822), EC 3.1.1.5
   H2O + 2-octadecanoyl-sn-glycerol 3-phosphate <=> H+ + Glycerol-3-phosphate + ocdca  (cytosol)
   Genes: (peg.1676) or (peg.1229)

118. myristoyl-glycerol-3-phosphate O-acyltransferase (rxn10203), EC 2.3.1.15
   Glycerol-3-phosphate + Myristoyl-CoA => CoA + 1-tetradecanoyl-sn-glycerol 3-phosphate  (cytosol)
   Genes: peg.1284 and peg.1156

119. myristoyl-1-acylglycerol-3-phosphate O-acyltransferase (rxn10212), EC 2.3.1.51
   Myristoyl-CoA + 1-tetradecanoyl-sn-glycerol 3-phosphate => CoA + 1,2-ditetradecanoyl-sn-glycerol 3-phosphate  (cytosol)
   Genes: peg.1639

120. CDP-diacylglycerol synthetase (n-C14:0) (rxn08307), EC 2.7.7.41
   CTP + 1,2-ditetradecanoyl-sn-glycerol 3-phosphate <=> PPi + CDP-1,2-ditetradecanoylglycerol  (cytosol)
   Genes: peg.1188

121. Phosphatidylglycerol synthase (n-C14:0) (rxn09109), EC 2.7.8.5
   Glycerol-3-phosphate + CDP-1,2-ditetradecanoylglycerol <=> CMP + Phosphatidylglycerophosphate ditetradecanoyl  (cytosol)
   Genes: peg.1210

122. diacylglycerol kinase (n-C14:0) (rxn08295), EC 2.7.1.107
   ATP + 1,2-Diacyl-sn-glycerol ditetradecanoyl <=> ADP + 1,2-ditetradecanoyl-sn-glycerol 3-phosphate  (cytosol)
   Genes: peg.1492

123. Lysophospholipase L1 (2-acylglycerophosphotidate, n-C14:0) (periplasm) (rxn08797), EC 3.1.1.5
   H2O + 1-tetradecanoyl-sn-glycerol 3-phosphate <=> H+ + Glycerol-3-phosphate + Myristic acid  (cytosol)
   Genes: (peg.1676) or (peg.1229)

124. glycerol-3-phosphate acyltransferase (C16:0) (rxn08549), EC 2.3.1.15
   Glycerol-3-phosphate + Palmitoyl-ACP => ACP + 1-hexadecanoyl-sn-glycerol 3-phosphate  (cytosol)
   Genes: peg.1284 and peg.1156

125. 13-methyl-tetra-decanoyl-ACP:[acyl-carrier-protein] transferase (rxn05453), EC 2.3.1.0
   CoA + 13-methyl-tetra-decanoyl-ACP <=> fa3coa + ACP  (cytosol)
   Genes: peg.1157

126. 12-methyl-tetra-decanoyl-ACP:[acyl-carrier-protein] transferase (rxn05451), EC 2.3.1.0
   CoA + 12-methyl-tetra-decanoyl-ACP <=> fa4coa + ACP  (cytosol)
   Genes: peg.1157

127. anteisopentadecanoyl-glycerol-3-phosphate O-acyltransferase (rxn10209), EC 2.3.1.15
   Glycerol-3-phosphate + fa4coa => CoA + 1-anteisopentadecanoyl-sn-glycerol 3-phosphate  (cytosol)
   Genes: peg.1284 and peg.1156

128. anteisopentadecanoyl-1-acylglycerol-3-phosphate O-acyltransferase (rxn10218), EC 2.3.1.51
   fa4coa + 1-anteisopentadecanoyl-sn-glycerol 3-phosphate => CoA + 1,2-dianteisopentadecanoyl-sn-glycerol 3-phosphate  (cytosol)
   Genes: peg.1639

129. anteisopentadecanoyl-Diacylglycerol kinase (rxn10257), EC 2.7.1.107
   ATP + 1,2-Dianteisopentadecanoyl-sn-glycerol <=> ADP + 1,2-dianteisopentadecanoyl-sn-glycerol 3-phosphate  (cytosol)
   Genes: peg.1492

130. anteisopentadecanoyl-phosphatidate cytidylyltransferase (rxn10224), EC 2.7.7.41
   CTP + 1,2-dianteisopentadecanoyl-sn-glycerol 3-phosphate <=> PPi + CDP-1,2-dianteisopentadecanoylglycerol  (cytosol)
   Genes: peg.1188

131. anteisopentadecanoyl-CDPdiacylglycerol:sn-glycerol-3-phosphate 3-phosphatidyltransferase (rxn10263), EC 2.7.8.5
   Glycerol-3-phosphate + CDP-1,2-dianteisopentadecanoylglycerol <=> CMP + Dianteisopentadecanoylphosphatidylglycerophosphate  (cytosol)
   Genes: peg.1210

132. 2-methylbutanoyl-CoA:[acyl-carrier-protein] transferase (rxn05358), EC 2.3.1.0
   2-Methylbutyryl-CoA + ACP <=> CoA + 2-methylbutyryl-ACP  (cytosol)
   Genes: peg.1157

133. 4-methyl-3-oxo-hexanoyl-ACP:malonyl-[acyl-carrier-protein] C-acyltransferase (decarboxylating) (rxn05359), EC 2.3.1.0
   H+ + Malonyl-acyl-carrierprotein- + 2-methylbutyryl-ACP => CO2 + ACP + 4-methyl-3-oxo-hexanoyl-ACP  (cytosol)
   Genes: peg.847 and peg.847 and peg.848

134. tetradecanoyl-ACP:[acyl-carrier-protein] transferase (rxn05457), EC 2.3.1.1
   CoA + Myristoyl-ACP <=> Myristoyl-CoA + ACP  (cytosol)
   Genes: peg.1157

135. 14-methyl-hexa-decanoyl-ACP:[acyl-carrier-protein] transferase (rxn05452), EC 2.3.1.0
   CoA + 14-methyl-hexa-decanoyl-ACP <=> fa12coa + ACP  (cytosol)
   Genes: peg.1157

136. 15-methyl-hexa-decanoyl-ACP:[acyl-carrier-protein] transferase (rxn05454), EC 2.3.1.0
   CoA + 15-methyl-hexa-decanoyl-ACP <=> fa11coa + ACP  (cytosol)
   Genes: peg.1157

137. isoheptadecanoyl-1-acylglycerol-3-phosphate O-acyltransferase (rxn10214), EC 2.3.1.51
   fa11coa + 1-isoheptadecanoyl-sn-glycerol 3-phosphate => CoA + 1,2-diisoheptadecanoyl-sn-glycerol 3-phosphate  (cytosol)
   Genes: peg.1639